Pathway: Porphyrin metabolism - Rhodococcus sp. NyZ502
KEGG pathway rhny00860
Organism: Rhodococcus sp. NyZ502 (Prokaryotes > Bacteria > Actinomycetota > Rhodococcus)
Projected from a reference pathway through KEGG orthologs, so not all of it need apply to this organism.
Only part of this genome's gene assignments is listed here.
Class: Metabolism > Metabolism of cofactors and vitamins

[Cobalamin biosynthesis, cobyrinate a,c-diamide => cobalamin (module M00122, complete in this genome)]
1) Cob(II)yrinate a,c diamide => Adenosyl cobyrinate a,c diamide. 2 ATP + 2 Cob(II)yrinate a,c diamide + [Reduced NADPH---hemoprotein reductase] <=> 2 Triphosphate + 2 Adenosyl cobyrinate a,c diamide + [Oxidized NADPH---hemoprotein reductase] (R12184, EC 2.5.1.17). Catalysed by cob(I)alamin adenosyltransferase: cobO (ACBG85_12295).
2) Adenosyl cobyrinate a,c diamide => Adenosyl cobyrinate hexaamide. Reaction R05225.
3) Adenosyl cobyrinate hexaamide => Adenosyl cobinamide. Reaction R07302.
4) Adenosyl cobinamide => Adenosyl cobinamide phosphate. Adenosyl cobinamide + ATP <=> Adenosyl cobinamide phosphate + ADP (R05221, EC 2.7.1.156). Catalysed by adenosylcobinamide kinase / adenosylcobinamide-phosphate guanylyltransferase: cobU (ACBG85_16895), cobU (ACBG85_25520). Alternatively: Adenosyl cobinamide + GTP <=> Adenosyl cobinamide phosphate + GDP (R06558, EC 2.7.1.156). Catalysed by adenosylcobinamide kinase / adenosylcobinamide-phosphate guanylyltransferase: cobU.
5) Adenosyl cobinamide phosphate => Adenosine-GDP-cobinamide. Adenosyl cobinamide phosphate + GTP <=> Adenosine-GDP-cobinamide + Diphosphate (R05222, EC 2.7.7.62). Catalysed by adenosylcobinamide kinase / adenosylcobinamide-phosphate guanylyltransferase: cobU.
6) New starting compound: Dimethylbenzimidazole => N1-(5-Phospho-alpha-D-ribosyl)-5,6-dimethylbenzimidazole. Nicotinate D-ribonucleotide + Dimethylbenzimidazole <=> Nicotinate + N1-(5-Phospho-alpha-D-ribosyl)-5,6-dimethylbenzimidazole + H+ (R04148, EC 2.4.2.21). Catalysed by nicotinate-nucleotide--dimethylbenzimidazole phosphoribosyltransferase: cobT (ACBG85_16900).
7) N1-(5-Phospho-alpha-D-ribosyl)-5,6-dimethylbenzimidazole => alpha-Ribazole. Reaction R04594.
8) Adenosine-GDP-cobinamide + alpha-Ribazole => Cobamide coenzyme. Reaction R05223.

[Cobalamin biosynthesis, aerobic, uroporphyrinogen III => precorrin 2 => cobyrinate a,c-diamide (module M00925, partly present)]
1) Uroporphyrinogen III => Precorrin 2. 2 S-Adenosyl-L-methionine + Uroporphyrinogen III <=> 2 S-Adenosyl-L-homocysteine + Precorrin 2 (R03194, EC 2.1.1.107). Catalysed by uroporphyrin-III C-methyltransferase / precorrin-2 dehydrogenase / sirohydrochlorin ferrochelatase: cobA (ACBG85_12310); uroporphyrinogen III methyltransferase / synthase: ACBG85_08195.
2) Precorrin 2 => Precorrin 3A. S-Adenosyl-L-methionine + Precorrin 2 <=> S-Adenosyl-L-homocysteine + Precorrin 3A + H+ (R03948, EC 2.1.1.130). Catalysed by precorrin-2 C20-methyltransferase / precorrin-3B C17-methyltransferase: cobJ (ACBG85_14780).
3) Precorrin 3A => Precorrin 3B. Precorrin 3A + Oxygen + NADH + H+ <=> Precorrin 3B + NAD+ + H2O (R05217, EC 1.14.13.83). Catalysed by precorrin-3B synthase: cobG (ACBG85_14770).
4) Precorrin 3B => Precorrin 4. S-Adenosyl-L-methionine + Precorrin 3B <=> S-Adenosyl-L-homocysteine + Precorrin 4 (R05180, EC 2.1.1.131). Catalysed by precorrin-2 C20-methyltransferase / precorrin-3B C17-methyltransferase: cobJ.
5) Precorrin 4 => Precorrin 5. S-Adenosyl-L-methionine + Precorrin 4 <=> S-Adenosyl-L-homocysteine + Precorrin 5 (R05181, EC 2.1.1.133). Catalysed by precorrin-4/cobalt-precorrin-4 C11-methyltransferase: cobM (ACBG85_14840).
6) Precorrin 5 => Precorrin 6X. Precorrin 6X + Acetate + S-Adenosyl-L-homocysteine <=> Precorrin 5 + S-Adenosyl-L-methionine + H2O (R05219, EC 2.1.1.152). Catalysed by precorrin-6A synthase: cobF (ACBG85_21285).
7) Precorrin 6X => Precorrin 6Y. Reaction R05150.
8) Precorrin 6Y => Precorrin 8X. 2 S-Adenosyl-L-methionine + Precorrin 6Y <=> 2 S-Adenosyl-L-homocysteine + Precorrin 8X + CO2 (R05149, EC 2.1.1.132). Catalysed by precorrin-6B C5,15-methyltransferase / cobalt-precorrin-6B C5,C15-methyltransferase: cbiE (ACBG85_14845).
9) Precorrin 8X => Hydrogenobyrinate. Reaction R05177.
10) Hydrogenobyrinate => Hydrogenobyrinate a,c diamide. Hydrogenobyrinate + 2 L-Glutamine + 2 ATP + 2 H2O <=> Hydrogenobyrinate a,c diamide + 2 Orthophosphate + 2 L-Glutamate + 2 ADP (R05224, EC 6.3.5.9). Catalysed by cobyrinic acid a,c-diamide synthase: ACBG85_12300.
11) Hydrogenobyrinate a,c diamide => Cob(II)yrinate a,c diamide. Reaction R05227.

[Siroheme biosynthesis, glutamyl-tRNA => siroheme (module M00846, partly present)]
1) L-Glutamyl-tRNA(Glu) => (S)-4-Amino-5-oxopentanoate. Reaction R04109.
2) (S)-4-Amino-5-oxopentanoate => 5-Aminolevulinate. Reaction R02272.
3) 5-Aminolevulinate => Porphobilinogen. 2 5-Aminolevulinate <=> Porphobilinogen + 2 H2O (R00036, EC 4.2.1.24). Catalysed by porphobilinogen synthase: hemB (ACBG85_08200).
4) Porphobilinogen => Hydroxymethylbilane. 4 Porphobilinogen + H2O <=> Hydroxymethylbilane + 4 Ammonia (R00084, EC 2.5.1.61). Catalysed by hydroxymethylbilane synthase: hemC (ACBG85_08190).
5) Hydroxymethylbilane => Uroporphyrinogen III. Hydroxymethylbilane <=> Uroporphyrinogen III + H2O (R03165, EC 4.2.1.75). Catalysed by uroporphyrinogen III methyltransferase / synthase: ACBG85_08195.
6) Uroporphyrinogen III => Precorrin 2. Reaction R03194 (cobA, ACBG85_08195), as in step 1 of module M00925.
7) Precorrin 2 => Sirohydrochlorin. Precorrin 2 + NAD+ <=> Sirohydrochlorin + NADH + H+ (R03947, EC 1.3.1.76). Catalysed by uroporphyrin-III C-methyltransferase / precorrin-2 dehydrogenase / sirohydrochlorin ferrochelatase: cobA.
8) Sirohydrochlorin => Siroheme. Siroheme + 2 H+ <=> Fe2+ + Sirohydrochlorin (R02864, EC 4.99.1.4). Catalysed by uroporphyrin-III C-methyltransferase / precorrin-2 dehydrogenase / sirohydrochlorin ferrochelatase: cobA.

[Heme biosynthesis, plants and bacteria, glutamate => heme (module M00121, partly present)]
1) L-Glutamate => L-Glutamyl-tRNA(Glu). tRNA(Glu) + L-Glutamate + ATP <=> L-Glutamyl-tRNA(Glu) + Diphosphate + AMP (R05578, EC 6.1.1.17). Catalysed by glutamyl-tRNA synthetase: gluQRS (ACBG85_01955), gltX (ACBG85_11635).
2) L-Glutamyl-tRNA(Glu) => (S)-4-Amino-5-oxopentanoate. Reaction R04109.
3) (S)-4-Amino-5-oxopentanoate => 5-Aminolevulinate. Reaction R02272.
4) 5-Aminolevulinate => Porphobilinogen. Reaction R00036 (hemB), as in step 3 of module M00846.
5) Porphobilinogen => Hydroxymethylbilane. Reaction R00084 (hemC), as in step 4 of module M00846.
6) Hydroxymethylbilane => Uroporphyrinogen III. Reaction R03165 (ACBG85_08195), as in step 5 of module M00846.
7) Uroporphyrinogen III => Coproporphyrinogen III. Uroporphyrinogen III <=> Coproporphyrinogen III + 4 CO2 (R03197, EC 4.1.1.37). Catalysed by uroporphyrinogen decarboxylase: hemE (ACBG85_13460).
8) Coproporphyrinogen III => Protoporphyrinogen IX. Reaction R03220 or R06895.
9) Protoporphyrinogen IX => Protoporphyrin. Reaction R03222 or R09489 or R12605.
10) Protoporphyrin => Heme. Reaction R00310.

[Further reactions]
* Cobalt-sirohydrochlorin => Cobalt-factor III. Cobalt-sirohydrochlorin + S-Adenosyl-L-methionine <=> Cobalt-factor III + S-Adenosyl-L-homocysteine (R05808, EC 2.1.1.151). Catalysed by precorrin-2 C20-methyltransferase / precorrin-3B C17-methyltransferase: cobJ.
* Cobalt-precorrin 4 => Cobalt-precorrin 5A. Cobalt-precorrin 4 + S-Adenosyl-L-methionine <=> Cobalt-precorrin 5A + S-Adenosyl-L-homocysteine (R05810, EC 2.1.1.271). Catalysed by precorrin-4/cobalt-precorrin-4 C11-methyltransferase: cobM.
* Cobalt-dihydro-precorrin 6 => Cobalt-precorrin 7. Cobalt-dihydro-precorrin 6 + S-Adenosyl-L-methionine <=> Cobalt-precorrin 7 + S-Adenosyl-L-homocysteine + CO2 (R07774, EC 2.1.1.196). Catalysed by precorrin-6B C5,15-methyltransferase / cobalt-precorrin-6B C5,C15-methyltransferase: cbiE.
* Cobalt-precorrin 7 => Cobalt-precorrin 8. Cobalt-precorrin 7 + S-Adenosyl-L-methionine <=> Cobalt-precorrin 8 + S-Adenosyl-L-homocysteine (R07775, EC 2.1.1.289). Catalysed by precorrin-6B C5,15-methyltransferase / cobalt-precorrin-6B C5,C15-methyltransferase: cbiE.
* Cobyrinate => Cob(II)yrinate a,c diamide. Cobyrinate + 2 L-Glutamine + 2 ATP + 2 H2O <=> Cob(II)yrinate a,c diamide + 2 L-Glutamate + 2 ADP + 2 Orthophosphate (R05815, EC 6.3.5.11). Catalysed by cobyrinic acid a,c-diamide synthase: ACBG85_12300.
* Cob(I)yrinate a,c diamide => Adenosyl cobyrinate a,c diamide. Cob(I)yrinate a,c diamide + ATP <=> Adenosyl cobyrinate a,c diamide + Triphosphate (R05220, EC 2.5.1.17). Catalysed by cob(I)alamin adenosyltransferase: cobO.
* Uroporphyrinogen I => Coproporphyrinogen I. Uroporphyrinogen I <=> Coproporphyrinogen I + 4 CO2 (R04972, EC 4.1.1.37). Catalysed by uroporphyrinogen decarboxylase: hemE.
* Fe2+ => Fe3+. Oxygen + 4 Fe2+ + 4 H+ <=> 4 Fe3+ + 2 H2O (R00078, EC 1.16.3.1). Catalysed by multicopper oxidase: ACBG85_25595.
* Cob(I)alamin => Cobamide coenzyme. ATP + Cob(I)alamin <=> Triphosphate + Cobamide coenzyme (R01492, EC 2.5.1.17). Catalysed by cob(I)alamin adenosyltransferase: cobO.
* Cobinamide => Adenosyl cobinamide. ATP + Cobinamide <=> Triphosphate + Adenosyl cobinamide (R07268, EC 2.5.1.17). Catalysed by cob(I)alamin adenosyltransferase: cobO.

[Modules complete in this genome]
* Cobalamin biosynthesis, cobyrinate a,c-diamide => cobalamin (M00122)
